Lysine metabolism in an organism or community that the file does not name
Subsystem of 709 (emmaatlls/git_repository_emma), a genome-scale metabolic model of an organism or community that the file does not name. It holds 5 reactions and 2 genes.
The model file names no subsystems; reactions are grouped by the subsystem or pathway that their identifiers have in BiGG, VMH, KEGG or MetaCyc, so a group may be only a fragment of its pathway.

1. Cadaverine aminotranferase (DAPAT)
   1,5-Diaminopentane + 2-Oxoglutarate -> L-Glutamate + H2O + H+ + Piperideine  (cytosol)

2. 5-aminopentanoate:2-oxoglutarate aminotransferase (APTNAT), EC 2.6.1.48
   5-Aminopentanoate + 2-Oxoglutarate <-> L-Glutamate + 5-Oxopentanoate  (cytosol)

3. Glutarate-semialdehyde:NAD+ oxidoreductase (OXPTNDH), EC 1.2.1.20
   H2O + NAD+ + 5-Oxopentanoate <-> Glutarate + 2 H+ + NADH  (cytosol)
   Genes: BFONLB_05521

4. Glutaryl-CoA synthetase (GLCOAS), EC 6.2.1.6
   ATP + CoA + Glutarate -> ADP + Glutaryl-CoA mitochondria + Phosphate  (cytosol)

5. Piperideine dehydrogenase (PPRDNDH), EC 1.5.1
   2 H2O + NAD+ + Piperideine -> 5-Aminopentanoate + H+ + NADH  (cytosol)
   Genes: BFONLB_03615